Pathway: Microbial metabolism in diverse environments - Toxoplasma gondii
KEGG pathway tgo01120
Organism: Toxoplasma gondii (Eukaryotes > Protists > Alveolates > Apicomplexans)
Projected from a reference pathway through KEGG orthologs, so not all of it need apply to this organism.
Class: Pathway map

Pentose phosphate pathway (Pentose phosphate cycle) (module M00004, complete in this genome)
1) beta-D-Glucose 6-phosphate <=> D-Glucono-1,5-lactone 6-phosphate. beta-D-Glucose 6-phosphate + NADP+ <=> D-Glucono-1,5-lactone 6-phosphate + NADPH + H+ (R02736, EC 1.1.1.363, 1.1.1.49). Catalysed by glucose-6-phosphate 1-dehydrogenase: TGME49_294200 (7900218), TGME49_278830 (7901539). Alternatively: beta-D-Glucose 6-phosphate + NAD+ <=> D-Glucono-1,5-lactone 6-phosphate + NADH + H+ (R10907, EC 1.1.1.363). Catalysed by glucose-6-phosphate 1-dehydrogenase: TGME49_294200, TGME49_278830.
2) D-Glucono-1,5-lactone 6-phosphate <=> 6-Phospho-D-gluconate. D-Glucono-1,5-lactone 6-phosphate + H2O <=> 6-Phospho-D-gluconate (R02035, EC 3.1.1.31). Catalysed by 6-phosphogluconolactonase: TGME49_278830.
3) 6-Phospho-D-gluconate <=> D-Ribulose 5-phosphate. 6-Phospho-D-gluconate + NADP+ <=> D-Ribulose 5-phosphate + CO2 + NADPH + H+ (R01528, EC 1.1.1.44). Catalysed by 6-phosphogluconate dehydrogenase: TGME49_307850 (7893878), TGME49_242600 (7894905). Alternatively: 6-Phospho-D-gluconate + NAD+ <=> D-Ribulose 5-phosphate + CO2 + NADH + H+ (R10221, EC 1.1.1.343). Catalysed by 6-phosphogluconate dehydrogenase: TGME49_307850, TGME49_242600.
4) D-Ribulose 5-phosphate <=> D-Xylulose 5-phosphate (R01529, EC 5.1.3.1). Catalysed by ribulose-phosphate 3-epimerase: TGME49_247670 (7899303).
5) From the product of step 3: D-Ribulose 5-phosphate <=> D-Ribose 5-phosphate. D-Ribose 5-phosphate <=> D-Ribulose 5-phosphate (R01056, EC 5.3.1.6). Catalysed by ribose 5-phosphate isomerase A: TGME49_239310 (7894919).
6) D-Ribose 5-phosphate + D-Xylulose 5-phosphate <=> Sedoheptulose 7-phosphate + D-Glyceraldehyde 3-phosphate. Sedoheptulose 7-phosphate + D-Glyceraldehyde 3-phosphate <=> D-Ribose 5-phosphate + D-Xylulose 5-phosphate (R01641, EC 2.2.1.1). Catalysed by transketolase: TGME49_318310 (7896637).
7) Sedoheptulose 7-phosphate + D-Glyceraldehyde 3-phosphate <=> D-Erythrose 4-phosphate + D-Fructose 6-phosphate (R08575, EC 2.2.1.2). Catalysed by transaldolase: TGME49_229360 (7898384).
8) D-Erythrose 4-phosphate + D-Xylulose 5-phosphate <=> D-Fructose 6-phosphate + D-Glyceraldehyde 3-phosphate. D-Fructose 6-phosphate + D-Glyceraldehyde 3-phosphate <=> D-Erythrose 4-phosphate + D-Xylulose 5-phosphate (R01067, EC 2.2.1.1). Catalysed by transketolase: TGME49_318310.
9) D-Fructose 6-phosphate <=> alpha-D-Glucose 6-phosphate. alpha-D-Glucose 6-phosphate <=> D-Fructose 6-phosphate (R13199, EC 5.3.1.9). Catalysed by glucose-6-phosphate isomerase: GPI (7896917).
10) alpha-D-Glucose 6-phosphate <=> beta-D-Glucose 6-phosphate (R02739, EC 5.3.1.9). Catalysed by glucose-6-phosphate isomerase: GPI.

Reductive pentose phosphate cycle (Calvin cycle) (module M00165, partly present)
1) CO2 + D-Ribulose 1,5-bisphosphate <=> 3-Phospho-D-glycerate. Reaction R00024. No gene is listed for this step.
2) 3-Phospho-D-glycerate <=> 3-Phospho-D-glyceroyl phosphate. ATP + 3-Phospho-D-glycerate <=> ADP + 3-Phospho-D-glyceroyl phosphate (R01512, EC 2.7.2.3). Catalysed by phosphoglycerate kinase: PGKII (7895626), PGKI (7896629).
3) 3-Phospho-D-glyceroyl phosphate <=> D-Glyceraldehyde 3-phosphate. D-Glyceraldehyde 3-phosphate + Orthophosphate + NAD+ <=> 3-Phospho-D-glyceroyl phosphate + NADH + H+ (R01061, EC 1.2.1.12). Catalysed by glyceraldehyde 3-phosphate dehydrogenase (phosphorylating): GAPDH1 (7897772).
4) D-Glyceraldehyde 3-phosphate <=> Glycerone phosphate (R01015, EC 5.3.1.1). Catalysed by triosephosphate isomerase (TIM): TPI-I (7897663), TPI-II (7898381).
5) D-Glyceraldehyde 3-phosphate + Glycerone phosphate <=> D-Fructose 1,6-bisphosphate. D-Fructose 1,6-bisphosphate <=> Glycerone phosphate + D-Glyceraldehyde 3-phosphate (R01068, EC 4.1.2.13). Catalysed by fructose-bisphosphate aldolase, class I: TGME49_236040 (7900118), TGME49_236050 (7900119).
6) D-Fructose 1,6-bisphosphate <=> D-Fructose 6-phosphate. D-Fructose 1,6-bisphosphate + H2O <=> D-Fructose 6-phosphate + Orthophosphate (R00762, EC 3.1.3.11). Catalysed by fructose-1,6-bisphosphatase I: TGME49_205380 (7897509), TGME49_247510 (7899264).
7) D-Fructose 6-phosphate + D-Glyceraldehyde 3-phosphate <=> D-Erythrose 4-phosphate + D-Xylulose 5-phosphate. Reaction R01067 (TGME49_318310), as in step 8 of module M00004.
8) D-Erythrose 4-phosphate + Glycerone phosphate <=> Sedoheptulose 1,7-bisphosphate. Sedoheptulose 1,7-bisphosphate <=> Glycerone phosphate + D-Erythrose 4-phosphate (R01829, EC 4.1.2.13). Catalysed by fructose-bisphosphate aldolase, class I: TGME49_236040, TGME49_236050.
9) From the product of step 7: D-Erythrose 4-phosphate + D-Fructose 6-phosphate <=> Sedoheptulose 7-phosphate + D-Glyceraldehyde 3-phosphate. Reaction R08575 (TGME49_229360), as in step 7 of module M00004.
10) From the product of step 8: Sedoheptulose 1,7-bisphosphate <=> Sedoheptulose 7-phosphate. Sedoheptulose 1,7-bisphosphate + H2O <=> Sedoheptulose 7-phosphate + Orthophosphate (R01845, EC 3.1.3.37). Catalysed by sedoheptulose-bisphosphatase: TGME49_235700 (7899418).
11) Sedoheptulose 7-phosphate + D-Glyceraldehyde 3-phosphate <=> D-Ribose 5-phosphate + D-Xylulose 5-phosphate. Reaction R01641 (TGME49_318310), as in step 6 of module M00004.
12) D-Ribose 5-phosphate <=> D-Ribulose 5-phosphate. Reaction R01056 (TGME49_239310), as in step 5 of module M00004.
13) From the product of step 11: D-Xylulose 5-phosphate <=> D-Ribulose 5-phosphate. Reaction R01529 (TGME49_247670), as in step 4 of module M00004.
14) D-Ribulose 5-phosphate <=> D-Ribulose 1,5-bisphosphate. Reaction R01523. No gene is listed for this step.

C4-dicarboxylic acid cycle, phosphoenolpyruvate carboxykinase type (module M00170, partly present)
1) Phosphoenolpyruvate <=> Oxaloacetate. Reaction R00345. No gene is listed for this step.
2) Oxaloacetate <=> L-Aspartate. L-Aspartate + 2-Oxoglutarate <=> Oxaloacetate + L-Glutamate (R00355, EC 2.6.1.1). Catalysed by aspartate aminotransferase, cytoplasmic: TGME49_248600 (7895974).
3) L-Aspartate <=> Oxaloacetate. Reaction R00355 (TGME49_248600), as in step 2 of module M00170.
4) Oxaloacetate <=> Phosphoenolpyruvate. ATP + Oxaloacetate <=> ADP + Phosphoenolpyruvate + CO2 (R00341, EC 4.1.1.49). Catalysed by phosphoenolpyruvate carboxykinase (ATP): TGME49_289930 (7897809), TGME49_289650 (7899375).

Further reactions
* Acetyl-CoA <=> Malonyl-CoA. ATP + Acetyl-CoA + HCO3- <=> ADP + Orthophosphate + Malonyl-CoA (R00742, EC 6.4.1.2). Catalysed by acetyl-CoA carboxylase / biotin carboxylase 1: ACC2 (7893525), ACC1 (7895246).
* 3-Hydroxypropionyl-CoA <=> Propenoyl-CoA. 3-Hydroxypropionyl-CoA <=> Propenoyl-CoA + H2O (R03045, EC 4.2.1.17). Catalysed by enoyl-CoA hydratase: TGME49_317705 (7898650).
* Succinate <=> Fumarate. Quinone + Succinate <=> Hydroquinone + Fumarate (R02164, EC 1.3.5.1). Catalysed by succinate dehydrogenase (ubiquinone) flavoprotein subunit: TGME49_215590 (7897057); succinate dehydrogenase (ubiquinone) iron-sulfur subunit: TGME49_215280 (7900788).
* Fumarate <=> (S)-Malate. (S)-Malate <=> Fumarate + H2O (R01082, EC 4.2.1.2). Catalysed by fumarate hydratase, class I: TGME49_267330 (7900937).
* Crotonoyl-CoA <=> (S)-3-Hydroxybutanoyl-CoA. (S)-3-Hydroxybutanoyl-CoA <=> Crotonoyl-CoA + H2O (R03026, EC 4.2.1.17). Catalysed by enoyl-CoA hydratase: TGME49_317705.
* Acetoacetyl-CoA <=> Acetyl-CoA. 2 Acetyl-CoA <=> CoA + Acetoacetyl-CoA (R00238, EC 2.3.1.9). Catalysed by acetyl-CoA C-acetyltransferase: TGME49_301120 (7896726).
* Pyruvate <=> Oxaloacetate. ATP + Pyruvate + HCO3- <=> ADP + Orthophosphate + Oxaloacetate (R00344, EC 6.4.1.1). Catalysed by pyruvate carboxylase: TGME49_284190 (7896231).
* 2-Oxoglutarate <=> Isocitrate. Isocitrate + NADP+ <=> 2-Oxoglutarate + CO2 + NADPH + H+ (R00267, EC 1.1.1.42). Catalysed by isocitrate dehydrogenase: TGME49_266760 (7893787), TGME49_313140 (7896027).
* Isocitrate <=> cis-Aconitate. Isocitrate <=> cis-Aconitate + H2O (R01900, EC 4.2.1.3). Catalysed by aconitate hydratase: TGME49_226730 (7895431).
* cis-Aconitate <=> Citrate. Citrate <=> cis-Aconitate + H2O (R01325, EC 4.2.1.3). Catalysed by aconitate hydratase: TGME49_226730.
* Citrate <=> Acetyl-CoA. ATP + Citrate + CoA <=> ADP + Orthophosphate + Acetyl-CoA + Oxaloacetate (R00352, EC 2.3.3.8). Catalysed by ATP citrate (pro-S)-lyase: TGME49_223840 (7896399).
* Oxaloacetate + Acetyl-CoA <=> Citrate. Citrate + CoA <=> Acetyl-CoA + H2O + Oxaloacetate (R00351, EC 2.3.3.1, 2.3.3.5). Catalysed by citrate synthase: TGME49_203110 (7894007), TGME49_268890 (7894999), TGME49_263130 (7899051).
* Isocitrate <=> Oxalosuccinate. Isocitrate + NADP+ <=> Oxalosuccinate + NADPH + H+ (R01899, EC 1.1.1.42). Catalysed by isocitrate dehydrogenase: TGME49_266760, TGME49_313140.
* Oxalosuccinate <=> 2-Oxoglutarate. Oxalosuccinate <=> 2-Oxoglutarate + CO2 (R00268, EC 1.1.1.42). Catalysed by isocitrate dehydrogenase: TGME49_266760, TGME49_313140.
* 2-Oxoglutarate <=> L-Glutamate. L-Glutamate + NADP+ + H2O <=> 2-Oxoglutarate + Ammonia + NADPH + H+ (R00248, EC 1.4.1.4). Catalysed by glutamate dehydrogenase (NADP+): TGME49_293180 (7899978).
* Glycine <=> L-Serine. 5,10-Methylenetetrahydrofolate + Glycine + H2O <=> Tetrahydrofolate + L-Serine (R00945, EC 2.1.2.1). Catalysed by glycine hydroxymethyltransferase: TGME49_234190 (7900110).
* 2-Phospho-D-glycerate <=> Phosphoenolpyruvate. 2-Phospho-D-glycerate <=> Phosphoenolpyruvate + H2O (R00658, EC 4.2.1.11). Catalysed by enolase 1/2/3: TGME49_268860 (7894563), TGME49_268850 (7896997).
* 5-Carboxy-2-pentenoyl-CoA <=> (3S)-3-Hydroxyadipyl-CoA. 5-Carboxy-2-pentenoyl-CoA + H2O <=> (3S)-3-Hydroxyadipyl-CoA (R06942, EC 4.2.1.17). Catalysed by enoyl-CoA hydratase: TGME49_317705.
* (3S)-3-Hydroxyadipyl-CoA <=> 3-Oxoadipyl-CoA. (3S)-3-Hydroxyadipyl-CoA + NAD+ <=> 3-Oxoadipyl-CoA + NADH + H+ (R06941, EC 1.1.1.157). Catalysed by 3-hydroxybutyryl-CoA dehydrogenase: TGME49_232090 (7894369).
* Pyruvate <=> L-Alanine. L-Alanine + 2-Oxoglutarate <=> Pyruvate + L-Glutamate (R00258, EC 2.6.1.2). Catalysed by alanine transaminase: TGME49_264030 (7894795).
* Acetate <=> Acetyl-CoA. ATP + Acetate + CoA <=> AMP + Diphosphate + Acetyl-CoA (R00235, EC 6.2.1.1). Catalysed by acetyl-CoA synthetase: TGME49_266640 (7893775).
* Formate + Tetrahydrofolate <=> 10-Formyltetrahydrofolate. Tetrahydrofolate + Formate + ATP <=> ADP + Orthophosphate + 10-Formyltetrahydrofolate (R00943, EC 6.3.4.3). Catalysed by methylenetetrahydrofolate dehydrogenase (NADP+) / methenyltetrahydrofolate cyclohydrolase / formyltetrahydrofolate synthetase: TGME49_257625 (7895520).
* 10-Formyltetrahydrofolate <=> 5,10-Methenyltetrahydrofolate. 5,10-Methenyltetrahydrofolate + H2O <=> 10-Formyltetrahydrofolate + H+ (R01655, EC 3.5.4.9). Catalysed by methylenetetrahydrofolate dehydrogenase (NADP+) / methenyltetrahydrofolate cyclohydrolase / formyltetrahydrofolate synthetase: TGME49_257625.
* 5,10-Methenyltetrahydrofolate <=> 5,10-Methylenetetrahydrofolate. 5,10-Methylenetetrahydrofolate + NADP+ <=> 5,10-Methenyltetrahydrofolate + NADPH (R01220, EC 1.5.1.5). Catalysed by methylenetetrahydrofolate dehydrogenase (NADP+) / methenyltetrahydrofolate cyclohydrolase / formyltetrahydrofolate synthetase: TGME49_257625.
* L-Aspartate <=> 4-Phospho-L-aspartate. ATP + L-Aspartate <=> ADP + 4-Phospho-L-aspartate (R00480, EC 2.7.2.4). Catalysed by aspartate kinase: TGME49_227090 (7895396).
* 4-Phospho-L-aspartate <=> L-Aspartate 4-semialdehyde. L-Aspartate 4-semialdehyde + Orthophosphate + NADP+ <=> 4-Phospho-L-aspartate + NADPH + H+ (R02291, EC 1.2.1.11). Catalysed by aspartate-semialdehyde dehydrogenase: TGME49_205420 (7893987).
* 3-Oxopropanoate <=> Acetyl-CoA. 3-Oxopropanoate + CoA + NAD+ <=> Acetyl-CoA + CO2 + NADH + H+ (R00705, EC 1.2.1.18, 1.2.1.27). Catalysed by malonate-semialdehyde dehydrogenase (acetylating) / methylmalonate-semialdehyde dehydrogenase: TGME49_311370 (7900520).
* 3-Oxopropanoate <=> Acetyl-CoA. 3-Oxopropanoate + CoA + NADP+ <=> Acetyl-CoA + CO2 + NADPH + H+ (R00706, EC 1.2.1.18). Catalysed by malonate-semialdehyde dehydrogenase (acetylating) / methylmalonate-semialdehyde dehydrogenase: TGME49_311370.
* D-Fructose 6-phosphate <=> D-Fructose 1,6-bisphosphate. ATP + D-Fructose 6-phosphate <=> ADP + D-Fructose 1,6-bisphosphate (R00756, EC 2.7.1.11). Catalysed by 6-phosphofructokinase: TGME49_240890 (7901150).
* (S)-Malate <=> Oxaloacetate. (S)-Malate + Quinone <=> Oxaloacetate + Hydroquinone (R00361, EC 1.1.5.4). Catalysed by malate dehydrogenase (quinone): TGME49_288500 (7896407).
* Succinate <=> Succinyl-CoA. ITP + Succinate + CoA <=> IDP + Orthophosphate + Succinyl-CoA (R00727, EC 6.2.1.4). Catalysed by succinyl-CoA synthetase alpha subunit: SCSA (7896480); succinyl-CoA synthetase beta subunit: TGME49_309752 (7900280).
* Pyruvate <=> Phosphoenolpyruvate. ATP + Pyruvate <=> ADP + Phosphoenolpyruvate (R00200, EC 2.7.1.40). Catalysed by pyruvate kinase: PYKII (7895208), PYKI (7901097).
* Pyruvate <=> Acetyl-CoA. Pyruvate + CoA + NAD+ <=> Acetyl-CoA + CO2 + NADH + H+ (R00209, EC 1.2.1.104). Catalysed by pyruvate dehydrogenase E1 component subunit alpha: PDHE1A (7893980); pyruvate dehydrogenase E1 component subunit beta: PDHE1B (7895049); dihydrolipoyl dehydrogenase: PDHE3II (7894161), PDHE3I (7901321); pyruvate dehydrogenase E2 component (dihydrolipoyllysine-residue acetyltransferase): PDHE2 (7894015).
* (S)-3-Hydroxybutanoyl-CoA <=> Acetoacetyl-CoA. (S)-3-Hydroxybutanoyl-CoA + NADP+ <=> Acetoacetyl-CoA + NADPH + H+ (R01976, EC 1.1.1.157). Catalysed by 3-hydroxybutyryl-CoA dehydrogenase: TGME49_232090.
* L-Glutamate <=> 2-Oxoglutarate. L-Glutamate + NAD+ + H2O <=> 2-Oxoglutarate + Ammonia + NADH + H+ (R00243, EC 1.4.1.2). Catalysed by glutamate dehydrogenase: TGME49_249390 (7899269).
* 2-Oxoglutarate <=> Succinyl-CoA. 2-Oxoglutarate + CoA + NAD+ <=> Succinyl-CoA + CO2 + NADH + H+ (R08549, EC 1.2.1.105). Catalysed by 2-oxoglutarate dehydrogenase E1 component: TGME49_244200 (7898329); dihydrolipoyl dehydrogenase: PDHE3II, PDHE3I; 2-oxoglutarate dehydrogenase E2 component (dihydrolipoamide succinyltransferase): TGME49_219550 (7896802).
* L-Glutamate <=> L-Glutamyl-tRNA(Glu). tRNA(Glu) + L-Glutamate + ATP <=> L-Glutamyl-tRNA(Glu) + Diphosphate + AMP (R05578, EC 6.1.1.17). Catalysed by glutamyl-tRNA synthetase: TGME49_263870 (7897263).
* 5-Aminolevulinate <=> Porphobilinogen. 2 5-Aminolevulinate <=> Porphobilinogen + 2 H2O (R00036, EC 4.2.1.24). Catalysed by porphobilinogen synthase: PBGS (7900026).
* Porphobilinogen <=> Hydroxymethylbilane. 4 Porphobilinogen + H2O <=> Hydroxymethylbilane + 4 Ammonia (R00084, EC 2.5.1.61). Catalysed by hydroxymethylbilane synthase: TGME49_271420 (7897377).
* D-Fructose 6-phosphate <=> D-Fructose 1,6-bisphosphate. Diphosphate + D-Fructose 6-phosphate <=> Orthophosphate + D-Fructose 1,6-bisphosphate (R00764, EC 2.7.1.90). Catalysed by diphosphate-dependent phosphofructokinase: PFKII (7897603).
* D-Ribose 5-phosphate <=> 5-Phospho-alpha-D-ribose 1-diphosphate. ATP + D-Ribose 5-phosphate <=> AMP + 5-Phospho-alpha-D-ribose 1-diphosphate (R01049, EC 2.7.6.1). Catalysed by ribose-phosphate pyrophosphokinase: TGME49_284580 (7896952), TGME49_220100 (7897882).
* Hydrogen sulfide + O-Acetyl-L-serine <=> Acetate + L-Cysteine. O-Acetyl-L-serine + Hydrogen sulfide <=> L-Cysteine + Acetate (R00897, EC 2.5.1.47). Catalysed by cysteine synthase: TGME49_278910 (7901547).
* L-Serine <=> 5,10-Methylenetetrahydromethanopterin. L-Serine + 5,6,7,8-Tetrahydromethanopterin <=> 5,10-Methylenetetrahydromethanopterin + Glycine + H2O (R09099, EC 2.1.2.1). Catalysed by glycine hydroxymethyltransferase: TGME49_234190.
* 2-Phospho-D-glycerate <=> 3-Phospho-D-glycerate (R01518, EC 5.4.2.11). Catalysed by 2,3-bisphosphoglycerate-dependent phosphoglycerate mutase: PGMII (7898971).
* alpha-D-Glucose 6-phosphate <=> beta-D-Fructose 6-phosphate (R02740, EC 5.3.1.9). Catalysed by glucose-6-phosphate isomerase: GPI.
* S-(Hydroxymethyl)glutathione <=> S-Formylglutathione. S-(Hydroxymethyl)glutathione + NAD+ <=> S-Formylglutathione + NADH + H+ (R06983, EC 1.1.1.284). Catalysed by S-(hydroxymethyl)glutathione dehydrogenase / alcohol dehydrogenase: TGME49_311780 (7900303).
* L-Aspartate 4-semialdehyde <=> (2S,4S)-4-Hydroxy-2,3,4,5-tetrahydrodipicolinate. L-Aspartate 4-semialdehyde + Pyruvate <=> (2S,4S)-4-Hydroxy-2,3,4,5-tetrahydrodipicolinate + H2O (R10147, EC 4.3.3.7). Catalysed by 4-hydroxy-tetrahydrodipicolinate synthase: TGME49_242300 (7899681).
* Sulfite <=> Sulfate. Sulfite + Oxygen + H2O <=> Sulfate + Hydrogen peroxide (R00533, EC 1.8.3.1). Catalysed by sulfite oxidase: TGME49_295720 (7897858).
* Thiosulfate <=> Sulfite. Thiosulfate + Cyanide ion <=> Sulfite + Thiocyanate (R01931, EC 2.8.1.1). Catalysed by thiosulfate/3-mercaptopyruvate sulfurtransferase: TGME49_305910 (7901314).
* D-Glucose 1-phosphate <=> UDP-glucose. UTP + D-Glucose 1-phosphate <=> Diphosphate + UDP-glucose (R00289, EC 2.7.7.64). Catalysed by UDP-sugar pyrophosphorylase: TGME49_218200 (7901564).
* Ethanol <=> Acetaldehyde. Ethanol + NAD+ <=> Acetaldehyde + NADH + H+ (R00754, EC 1.1.1.1). Catalysed by S-(hydroxymethyl)glutathione dehydrogenase / alcohol dehydrogenase: TGME49_311780.
* D-Fructose 1-phosphate <=> Glycerone phosphate. D-Fructose 1-phosphate <=> Glycerone phosphate + D-Glyceraldehyde (R02568, EC 4.1.2.13). Catalysed by fructose-bisphosphate aldolase, class I: TGME49_236040, TGME49_236050.
* beta-D-Glucose <=> beta-D-Glucose 6-phosphate. ATP + beta-D-Glucose <=> ADP + beta-D-Glucose 6-phosphate (R01600, EC 2.7.1.1). Catalysed by hexokinase: TGME49_265450 (7893817).
* alpha-D-Glucose <=> alpha-D-Glucose 6-phosphate. ATP + alpha-D-Glucose <=> ADP + alpha-D-Glucose 6-phosphate (R01786, EC 2.7.1.1). Catalysed by hexokinase: TGME49_265450.
* D-Glucose 1-phosphate <=> alpha-D-Glucose 6-phosphate (R00959, EC 5.4.2.2). Catalysed by phosphoglucomutase: GPM1 (7898150), GPM2 (7901217).
* Benzoyl phosphate <=> Benzoate. Benzoyl phosphate + H2O <=> Benzoate + Orthophosphate (R01421, EC 3.6.1.7). Catalysed by acylphosphatase: TGME49_258940 (7896668).
* D-Glucuronate 1-phosphate <=> UDP-glucuronate. UTP + D-Glucuronate 1-phosphate <=> Diphosphate + UDP-glucuronate (R01381, EC 2.7.7.64). Catalysed by UDP-sugar pyrophosphorylase: TGME49_218200.
* L-Homoserine <=> O-Phospho-L-homoserine. ATP + L-Homoserine <=> ADP + O-Phospho-L-homoserine (R01771, EC 2.7.1.39). Catalysed by homoserine kinase: TGME49_216640 (7898488).
* O-Phospho-L-homoserine <=> L-Threonine. O-Phospho-L-homoserine + H2O <=> L-Threonine + Orthophosphate (R01466, EC 4.2.3.1). Catalysed by threonine synthase: TGME49_220840 (7895222).
* 3-Hydroxy-3-(4-methylpent-3-en-1-yl)glutaryl-CoA <=> 7-Methyl-3-oxo-6-octenoyl-CoA. 3-Hydroxy-3-(4-methylpent-3-en-1-yl)glutaryl-CoA <=> 7-Methyl-3-oxo-6-octenoyl-CoA + Acetate (R08090, EC 4.1.3.4). Catalysed by hydroxymethylglutaryl-CoA lyase: TGME49_204460 (7894469).
* O-Phospho-L-serine <=> 3-Phosphonooxypyruvate. O-Phospho-L-serine + 2-Oxoglutarate <=> 3-Phosphonooxypyruvate + L-Glutamate (R04173, EC 2.6.1.52). Catalysed by phosphoserine aminotransferase: TGME49_218780 (7893537).
* 2,3,4,5-Tetrahydrodipicolinate <=> (2S,4S)-4-Hydroxy-2,3,4,5-tetrahydrodipicolinate. 2,3,4,5-Tetrahydrodipicolinate + NAD+ + H2O <=> (2S,4S)-4-Hydroxy-2,3,4,5-tetrahydrodipicolinate + NADH + H+ (R04198, EC 1.17.1.8). Catalysed by 4-hydroxy-tetrahydrodipicolinate reductase: TGME49_243680 (7894933).
* 2,3,4,5-Tetrahydrodipicolinate <=> (2S,4S)-4-Hydroxy-2,3,4,5-tetrahydrodipicolinate. 2,3,4,5-Tetrahydrodipicolinate + NADP+ + H2O <=> (2S,4S)-4-Hydroxy-2,3,4,5-tetrahydrodipicolinate + NADPH + H+ (R04199, EC 1.17.1.8). Catalysed by 4-hydroxy-tetrahydrodipicolinate reductase: TGME49_243680.
* trans-3-Chloro-2-propene-1-ol <=> trans-3-Chloroallyl aldehyde. trans-3-Chloro-2-propene-1-ol + NAD+ <=> trans-3-Chloroallyl aldehyde + NADH + H+ (R05233, EC 1.1.1.1). Catalysed by S-(hydroxymethyl)glutathione dehydrogenase / alcohol dehydrogenase: TGME49_311780.
* cis-3-Chloro-2-propene-1-ol <=> cis-3-Chloroallyl aldehyde. cis-3-Chloro-2-propene-1-ol + NAD+ <=> cis-3-Chloroallyl aldehyde + NADH + H+ (R05234, EC 1.1.1.1). Catalysed by S-(hydroxymethyl)glutathione dehydrogenase / alcohol dehydrogenase: TGME49_311780.
* 1-Hydroxymethylnaphthalene <=> 1-Naphthaldehyde. 1-Hydroxymethylnaphthalene + NAD+ <=> 1-Naphthaldehyde + NADH + H+ (R06917, EC 1.1.1.1). Catalysed by S-(hydroxymethyl)glutathione dehydrogenase / alcohol dehydrogenase: TGME49_311780.
* (2-Naphthyl)methanol <=> 2-Naphthaldehyde. (2-Naphthyl)methanol + NAD+ <=> 2-Naphthaldehyde + NADH + H+ (R06927, EC 1.1.1.1). Catalysed by S-(hydroxymethyl)glutathione dehydrogenase / alcohol dehydrogenase: TGME49_311780.

Other genes on the map
* TGME49_293810 (7900201): carboxyvinyl-carboxyphosphonate phosphorylmutase [K03417; EC 4.1.3.30]

Modules complete in this genome
* Pentose phosphate pathway (Pentose phosphate cycle) (M00004)
* Pentose phosphate pathway, oxidative phase, glucose-6P => ribulose-5P (M00006)
* Pentose phosphate pathway, non-oxidative phase, fructose-6P => ribose-5P (M00007)
